Path2Models BMID000000141741: Limonene and pinene degradation
Organism: Salmonella enterica subsp. enterica serovar Typhi str. CT18
2 reactions and 2 genes.
The model assigns no subsystems; reactions are grouped by the KEGG pathway of their KEGG reaction, so a group may be only a fragment of its pathway. Arrows are two-way because the pipeline did not curate directions.

1. trans-2-Methyl-5-isopropylhexa-2,5-dienoyl-CoA hydro-lyase (MNXR4971_i), EC 4.2.1.17
   3-Hydroxy-2,6-dimethyl-5-methylene-heptanoyl-CoA <=> trans-2-Methyl-5-isopropylhexa-2,5-dienoyl-CoA + H2O  (intracellular)
   Genes: STY2620 or STY3577

2. cis-2-Methyl-5-isopropylhexa-2,5-dienoyl-CoA hydro-lyase (MNXR1023_i), EC 4.2.1.17
   3-Hydroxy-2,6-dimethyl-5-methylene-heptanoyl-CoA <=> cis-2-Methyl-5-isopropylhexa-2,5-dienoyl-CoA + H2O  (intracellular)
   Genes: STY2620 or STY3577

Genes: STY2620, STY3577